model (O2U/Lepto-Gluc-Metab): Arginine and proline metabolism
Organism: an organism or community that the file does not name
4 reactions and 5 genes.
The model file names no subsystems; reactions are grouped by the subsystem or pathway that their identifiers have in BiGG, VMH, KEGG or MetaCyc, so a group may be only a fragment of its pathway.
Gene identifiers with a prefix, such as lbj:LBJ_4096, appear to be sequence matches in KEGG and can belong to other species.

reaction | equation | compartment | EC | gene rule | PMID
rxn30332_c: ACETYLGLUTKIN-RXN | n-acetylglutamyl-phosphate + ADP -> N-Acetyl-L-glutamate + ATP | cytosol | 2.7.2.8 | lbj:LBJ_4096 or lbj:LBJ_1017 | -
rxn38121_c: 2-N-acetyl-L-ornithine:L-glutamate N-acetyltransferase | Ornithine + N-Acetyl-L-glutamate -> N-Acetylornithine + L-Glutamate | cytosol | 2.3.1.35 | lbj:LBJ_0184 | -
rxn30089_c: 2-N-acetyl-L-ornithine:2-oxoglutarate 5-aminotransferase | 2-Oxoglutarate + N-Acetylornithine -> 2-Acetamido-5-oxopentanoate + L-Glutamate | cytosol | 2.6.1.11 | lbj:LBJ_1862 | -
rxn30339_c: N-Acetyl-G-Glutamyl-Phosphate Reductase, Irreversible, Mitochondrial | NADP + Phosphate + 2-Acetamido-5-oxopentanoate -> NADPH + H+ + n-acetylglutamyl-phosphate | cytosol | 1.2.1.38 | lbj:LBJ_1343 | -